One subsystem of AGORA2 Streptococcus mutans NLML8, a genome-scale metabolic model of Streptococcus mutans NLML8, version 2.01: 18 reactions and 3 genes.

- L-alanyl-L-aspartate + Water ⇌ L-alanine + L-aspartate in the cytosol. Hydrolysis of L-alanyl-L-aspartate (EC 3.4.11.23), encoded by (SMU88_RS06115 or WP_002262966.1) or SMU88_RS08985.
- L-alanyl-L-glutamine + Water ⇌ L-alanine + L-glutamine in the cytosol. Hydrolysis of L-alanyl-L-glutamine (EC 3.4.11.23), encoded by (SMU88_RS06115 or WP_002262966.1) or SMU88_RS08985.
- L-alanyl-L-glutamate + Water ⇌ L-alanine + L-glutamate in the cytosol. Hydrolysis of L-alanyl-L-glutamate (EC 3.4.11.23), encoded by (SMU88_RS06115 or WP_002262966.1) or SMU88_RS08985.
- L-alanylglycine + Water ⇌ L-alanine + Glycine in the cytosol. Hydrolysis of L-alanylglycine (EC 3.4.11.23), encoded by (SMU88_RS06115 or WP_002262966.1) or SMU88_RS08985.
- L-alanyl-L-histidine + Water ⇌ L-alanine + L-histidine in the cytosol. Hydrolysis of L-alanyl-L-histidine (EC 3.4.11.23), encoded by (WP_002262966.1 or SMU88_RS06115) or SMU88_RS08985.
- L-alanyl-L-leucine + Water ⇌ L-alanine + L-leucine in the cytosol. Hydrolysis of L-alanyl-L-leucine (EC 3.4.11.23), encoded by (SMU88_RS06115 or WP_002262966.1) or SMU88_RS08985.
- L-alanyl-L-threonine + Water ⇌ L-alanine + L-threonine in the cytosol. Hydrolysis of L-alanyl-L-threonine (EC 3.4.11.23), encoded by (SMU88_RS06115 or WP_002262966.1) or SMU88_RS08985.
- Water + L-methionyl-L-alanine ⇌ L-alanine + L-methionine in the cytosol. Hydrolysis of L-methionyl-L-alanine (EC 3.4.11.23), encoded by (WP_002262966.1 or SMU88_RS06115) or SMU88_RS08985.
- Glycyl-L-methionine + Water ⇌ Glycine + L-methionine in the cytosol. Hydrolysis of Glycyl-L-methionine (EC 3.4.11.23), encoded by (SMU88_RS06115 or WP_002262966.1) or SMU88_RS08985.
- Glycyl-L-asparagine + Water ⇌ L-asparagine + Glycine in the cytosol. Hydrolysis of Glycyl-L-asparagine (EC 3.4.11.23), encoded by (SMU88_RS06115 or WP_002262966.1) or SMU88_RS08985.
- Glycyl-L-aspartate + Water ⇌ L-aspartate + Glycine in the cytosol. Hydrolysis of Glycyl-L-aspartate (EC 3.4.11.23), encoded by (WP_002262966.1 or SMU88_RS06115) or SMU88_RS08985.
- Glycyl-L-glutamine + Water ⇌ L-glutamine + Glycine in the cytosol. Hydrolysis of Glycyl-L-glutamine (EC 3.4.11.23), encoded by (SMU88_RS06115 or WP_002262966.1) or SMU88_RS08985.
- Glycyl-L-glutamate + Water ⇌ L-glutamate + Glycine in the cytosol. Hydrolysis of Glycyl-L-glutamate (EC 3.4.11.23), encoded by (WP_002262966.1 or SMU88_RS06115) or SMU88_RS08985.
- Glycylleucine + Water ⇌ Glycine + L-leucine in the cytosol. Hydrolysis of Glycylleucine (EC 3.4.11.2), encoded by (WP_002262966.1 or SMU88_RS06115) or SMU88_RS08985.
- Glycylphenylalanine + Water ⇌ Glycine + L-phenylalanine in the cytosol. Hydrolysis of Glycylphenylalanine (EC 3.4.11.2), encoded by (SMU88_RS06115 or WP_002262966.1) or SMU88_RS08985.
- Glycylproline + Water ⇌ Glycine + L-proline in the cytosol. Hydrolysis of Prolylglycine (EC 3.4.13.18), encoded by (WP_002262966.1 or SMU88_RS06115) or SMU88_RS08985.
- Glycyl-L-tyrosine + Water ⇌ Glycine + L-tyrosine in the cytosol. Hydrolysis of Glycyl-L-tyrosine (EC 3.4.11.23), encoded by (WP_002262966.1 or SMU88_RS06115) or SMU88_RS08985.
- Gly-Cys + Water → L-cysteine + Glycine in the cytosol. Gly-Cys aminopeptidase, encoded by (SMU88_RS06115 or WP_002262966.1) or SMU88_RS08985.

Subsystem: Peptide metabolism